ROS detoxification in Enterobacter aerogenes EA1509E
Subsystem of AGORA2 Enterobacter aerogenes EA1509E, a genome-scale metabolic model of Enterobacter aerogenes EA1509E, version 2.01. It holds 3 reactions and 8 genes.

1. Superoxide Dismutase (SPODM), EC 1.15.1.1
   2 H+ + 2 superoxide => Hydrogen peroxide + O2  (cytosol)
   Genes: EAEROS_RS18920 or EAEROS_RS08330 or EAEROS_RS08280

2. hydrogen peroxide reductase (thioredoxin) (THIORDXi), EC 1.11.1.7
   Hydrogen peroxide + Reduced thioredoxin => 2 H2O + Oxidized thioredoxin  (cytosol)
   Genes: EAEROS_RS18615

3. Hydrogen-Peroxide:Hydrogen-Peroxide Oxidoreductase Ec:1.11.1.6 (r0010)
   2 Hydrogen peroxide => 2 H2O + O2  (cytosol)
   Genes: (EAEROS_RS06585 or WP_015366189.1 or EAEROS_RS23660 or EAEROS_RS05020) or (WP_015366189.1 or EAEROS_RS23660 or EAEROS_RS05020 or EAEROS_RS06585)